# Cardiolipin Biosynthesis CL(15:0/i-17:0/i-20:0/i-20:0) (SMP0223305)

Organism: Homo sapiens
Category: Metabolite Pathway / Metabolic

## Reactions among these elements
1. Dihydroxyacetone phosphate + NADH => Glycerol 3-phosphate + NAD; catalysed by Glycerol-3-phosphate dehydrogenase [NAD(+)], cytoplasmic (GPD1)
2. CDP-DG(15:0/15:0) + Glycerol 3-phosphate => PGP(15:0/15:0) + Cytidine monophosphate; catalysed by CDP-diacylglycerol--glycerol-3-phosphate 3-phosphatidyltransferase, mitochondrial

## Proteins
Glycerol-3-phosphate dehydrogenase [NAD(+)], cytoplasmic (GPD1, P21695); 1-Acyl-sn-glycerol-3-phosphate acyltransferase epsilon (AGPAT5, Q9NUQ2); Phosphatidate cytidylyltransferase 2 (CDS2, O95674); CDP-diacylglycerol--glycerol-3-phosphate 3-phosphatidyltransferase, mitochondrial (PGS1, Q32NB8); Phosphatidylglycerophosphatase and protein-tyrosine phosphatase 1 (PTPMT1, Q8WUK0); Cardiolipin synthase (CRLS1, Q9UJA2); Glycerol-3-phosphate acyltransferase

## Genes in the diagram
GPAM

## Metabolites
CDP-DG(15:0/15:0); Coenzyme A; Cytidine monophosphate; Cytidine triphosphate; Dihydroxyacetone phosphate; Glycerol 3-phosphate; Hydrogen Ion; LysoPA(15:0/0:0); NAD; NADH; Oleoyl-CoA; PA(15:0/15:0); PG(16:0/16:0); PGP(15:0/15:0); Phosphate; Pyrophosphate; Tetradecanoyl-CoA ; Water

## Summary
Cardiolipin (CL) is an important component of the inner mitochondrial membrane where it constitutes about 20% of the total lipid composition. It is essential for the optimal function of numerous enzymes that are involved in mitochondrial energy metabolism (Wikipedia). Cardiolipin biosynthesis occurs mainly in the mitochondria, but there also exists an alternative synthesis route for CDP-diacylglycerol that takes place in the endoplasmic reticulum. This second route may supplement this pathway. All membrane-localized enzymes are coloured dark green in the image. First, dihydroxyacetone phosphate (or glycerone phosphate) from glycolysis is used by the cytosolic enzyme glycerol-3-phosphate dehydrogenase [NAD(+)] to synthesize sn-glycerol 3-phosphate. Second, the mitochondrial outer membrane enzyme glycerol-3-phosphate acyltransferase esterifies an acyl-group to the sn-1 position of sn-glycerol 3-phosphate to form 1-acyl-sn-glycerol 3-phosphate (lysophosphatidic acid or LPA). Third, the enzyme 1-acyl-sn-glycerol-3-phosphate acyltransferase converts LPA into phosphatidic acid (PA or 1,2-diacyl-sn-glycerol 3-phosphate) by esterifying an acyl-group to the sn-2 position of the glycerol backbone. PA is then transferred to the inner mitochondrial membrane to continue cardiolipin synthesis. Fourth, magnesium-dependent phosphatidate cytidylyltransferase catalyzes the conversion of PA into CDP-diacylglycerol. Fifth, CDP-diacylglycerol--glycerol-3-phosphate 3-phosphatidyltransferase synthesizes phosphatidylglycerophosphate (PGP). Sixth, phosphatidylglycerophosphatase and protein-tyrosine phosphatase dephosphorylates PGP to form phosphatidylglycerol (PG). Last, cardiolipin synthase catalyzes the synthesis of cardiolipin by transferring a phosphatidyl group from a second CDP-diacylglycerol to PG. It requires a divalent metal cation cofactor.

## References
PMID 16678169, PMID 21173190, PMID 22409430, PMID 16460752, PMID 24549054, PMID 7772607, PMID 14702039, PMID 17974005